One subsystem of 28091.9 (emmamglass/PATHGENN), a genome-scale metabolic model of Neisseria weaveri: 20 reactions and 17 genes.
The model file names no subsystems; reactions are grouped by the subsystem or pathway that their identifiers have in BiGG, VMH, KEGG or MetaCyc, so a group may be only a fragment of its pathway.
The model names genes by KEGG entries, such as pfg:AB870_00235. These are probably homologs, not this organism's own genes.

reaction | equation | compartment | EC | gene rule | PMID
Phosphatidylcholine phosphatidohydrolase | Lecithin + H2O <=> Choline + H+ + 1,2-diacyl-sn-glycerol 3-phosphate | cytosol | 3.1.4.4 | pfg:AB870_00235 | -
Phosphatidylethanolamine phosphatidohydrolase | Phosphatidylethanolamine + H2O <=> 1,2-diacyl-sn-glycerol 3-phosphate + H+ + Aminoethanol | cytosol | 3.1.4.4 | pfg:AB870_00235 | -
Ethanolamine Ammonia-Lyase (Acetaldehyde-Forming) | Aminoethanol => NH3 + Acetaldehyde | cytosol | 4.3.1.7 | emu:EMQU_2210 | -
CTP:phosphatidate cytidyltransferase | CTP + 1,2-diacyl-sn-glycerol 3-phosphate <=> PPi + CDP-diacylglycerol | cytosol | 2.7.7.41 | nwe:SAMEA3174300_1542 or nwe:SAMEA3174300_1295 or ppud:DW66_4891 | -
CDPdiacylglycerol:sn-glycerol-3-phosphate 3-phosphatidyltransferase | Glycerol-3-phosphate + CDP-diacylglycerol <=> CMP + H+ + Phosphatidylglycerophosphate | cytosol | 2.7.8.5 | nwe:SAMEA3174300_1293 | -
Phosphatidylglycerophosphate phosphohydrolase | Phosphatidylglycerophosphate + H2O <=> Phosphatidylglycerol + Phosphate | cytosol | 3.1.3.27 | nwe:SAMEA3174300_0122 | -
cardiolipin synthase | 2 Phosphatidylglycerol <=> Glycerol + Cardiolipin | cytosol | 2.7.8.- | cly:Celly_2120 or nwe:SAMEA3174300_1144 or xph:XppCFBP6546_13635 | -
Cdp-Diacylglycerol:Phosphatidylglycerol 3-Phosphatidyltransferase | CDP-diacylglycerol + Phosphatidylglycerol <=> Cardiolipin + CMP + H+ | cytosol | 2.7.8.- | nwe:SAMEA3174300_1346 | -
Phsophatidyl-L-serine carboxy-lyase | ps_BS + H+ <=> CO2 + Phosphatidylethanolamine | cytosol | 4.1.1.65 | lbl:LBL_1850 or lbj:LBJ_1632 or nwe:SAMEA3174300_1364 | -
Phosphatidylethanolamine 2-acylhydrolase | H2O + Phosphatidylethanolamine <=> L-2-Lysophosphatidylethanolamine + Carboxylic acid + H+ | cytosol | 3.1.1.4 | nwe:SAMEA3174300_0459 | -
Phosphatidylserine 1-acylhydrolase | H2O + ps_BS <=> 2-Acyl-sn-glycero-3-phosphoserine + Carboxylic acid + H+ | cytosol | 3.1.1.32 | nwe:SAMEA3174300_0459 | -
Phosphatidylethanolamine 1-acylhydrolase | H2O + Phosphatidylethanolamine <=> L-1-Lysophosphatidylethanolamine + Carboxylic acid + H+ | cytosol | 3.1.1.32 | nwe:SAMEA3174300_0459 | -
L-2-Lysophosphatidylethanolamine aldehydohydrolase | L-1-Lysophosphatidylethanolamine + H2O <=> Glycerophosphoethanolamine + Carboxylic acid + H+ | cytosol | 3.1.1.5 | aym:YM304_37040 | -
1-Acyl-sn-glycero-3-phosphoethanolamine aldehydohydrolase | H2O + L-2-Lysophosphatidylethanolamine <=> Carboxylic acid + H+ + Glycerophosphoethanolamine | cytosol | 3.1.1.5 | aym:YM304_37040 | -
2-Lysophosphatidylcholine Acylhydrolase | H2O + 2-Lysolecithin <=> Carboxylic acid + H+ + Glycerophosphocholine | cytosol | 3.1.1.5 | aym:YM304_37040 | -
2-Acyl-sn-glycero-3-phosphocholine acylhydrolase | H2O + 3-Lysolecithin <=> Glycerophosphocholine + H+ + Fatty acid | cytosol | 3.1.1.5 | aym:YM304_37040 | -
Phosphatidylcholine 2-acylhydrolase | H2O + Lecithin <=> 2-Lysolecithin + H+ + Fatty acid | cytosol | 3.1.1.4 | nwe:SAMEA3174300_0459 | -
Phosphatidylcholine 1-acylhydrolase | H2O + Lecithin <=> 3-Lysolecithin + H+ + Fatty acid | cytosol | 3.1.1.32 | nwe:SAMEA3174300_0459 | -
1.1.1.8-RXN | NAD + Glycerol-3-phosphate <=> NADH + H+ + Glycerone-phosphate | cytosol | 1.1.1.8, 1.1.1.94 | nwe:SAMEA3174300_2010 | -
Glycerol-3-Phosphate Dehydrogenase (Nad(P)+)-(Nadp) | NADP + Glycerol-3-phosphate <=> NADPH + H+ + Glycerone-phosphate | cytosol | 1.1.1.94 | nwe:SAMEA3174300_2010 | -

Genes: pfg:AB870_00235, nwe:SAMEA3174300_0122, lbl:LBL_1850, lbj:LBJ_1632, nwe:SAMEA3174300_1364, nwe:SAMEA3174300_1293, nwe:SAMEA3174300_1542, nwe:SAMEA3174300_1295, ppud:DW66_4891, cly:Celly_2120, nwe:SAMEA3174300_1144, xph:XppCFBP6546_13635, nwe:SAMEA3174300_2010, nwe:SAMEA3174300_0459, nwe:SAMEA3174300_1346, emu:EMQU_2210, aym:YM304_37040

Subsystem: Glycerophospholipid metabolism